Exchange and demand reactions in Dorea formicigenerans ATCC 27755
Subsystem of Dorea formicigenerans ATCC 27755 (cgj-tang/MAMBO_MCMC_run), a genome-scale metabolic model of Dorea formicigenerans ATCC 27755. It holds 133 reactions.

Boundary reactions, extracellular, both ways: 1,2-Diacyl-sn-glycerol (dioctadecanoyl, n-C18:0); meso-2,6-Diaminoheptanedioate; acetate; N-acetyl-D-glucosamine; Adenosylcobalamin; L-alanine; AMP; L-arabinose; L-argininium(1+); L-asparagine; L-aspartate(1-); Biotin; calcium(2+); Cob(I)alamin; L-cysteinylglycine; Chloride; Co2+; cytosine; Cu2+; L-cysteine; Deoxycytidine; 2-deoxy-D-ribose; Fe2+; Fe3+; Folate; Formate; D-Fructose; Fumarate; D-Galactose; D-Glucosamine; D-glucose; L-glutamine; L-glutamate(1-); Glycine; Glycerol; Glycerol 3-phosphate; Guanine; proton; Water; L-histidine; Hypoxanthine; L-isoleucine; potassium; Lactose; L-leucine; L-lysinium(1+); Maltose; D-Mannose; L-methionine; magnesium; Mn2+; D-Mannitol; Menaquinone 7; Sodium; Nicotinate; NMN; Ornithine; L-phenylalanine; Protoheme; hydrogenphosphate; (R)-Pantothenate; L-proline; Pyridoxamine; Pyridoxal; Pyridoxine; D-ribose; Riboflavin; L-serine; Siroheme; sulfate; Spermidine; Sucrose; Thiamin; L-threonine; Trehalose; L-tryptophan; L-tyrosine; uracil; L-valine; Xanthine; aldehydo-D-xylose; Zinc.
Boundary reactions, extracellular, leaves the system: L-cysteate(1-); acetaldehyde; L-alanyl-L-aspartate; L-alanyl-L-glutamine; L-alanyl-L-glutamate; L-alanylglycine; L-alanyl-L-histidine; L-alanyl-L-leucine; L-alanyl-L-threonine; Allantoin; Arbutin; Arsenobetaine; butanesulfonate; Cob(II)alamin; Cadmium; carbon dioxide; chromate; ethanesulfonate; ethanol; galactitol; glycolaldehyde; Glycyl-L-asparagine; Glycyl-L-aspartate; glycine betaine; Gly-Cys; Glycyl-L-glutamine; Glycyl-L-glutamate; Glycylleucine; Glycyl-L-methionine; Glycylphenylalanine; Glycylproline; Glycyl-L-tyrosine; hexanesulfonate; Hg2+; Isethionic acid; (S)-lactate; Maltohexaose; maltotriose; L-methionyl-L-alanine; 3-(n-Morpholino)Propanesulfonic Acid; methanesulfonate; Ammonium; O2; propionate; Salicin; D-glucitol; Succinate; sulfoacetate; Taurine; tyraminium.
Boundary reactions, cytosol, leaves the system: Produced biomass.